1655.52 (emmamglass/PATHGENN): Nicotinate and nicotinamide metabolism
Organism: Actinomyces naeslundii
15 reactions and 17 genes.
The model file names no subsystems; reactions are grouped by the subsystem or pathway that their identifiers have in BiGG, VMH, KEGG or MetaCyc, so a group may be only a fragment of its pathway.
The model names genes by KEGG entries, such as saga:M5M_19155. These are probably homologs, not this organism's own genes.

- Glycerone-phosphate + Iminoaspartate => Quinolinate + 2 H2O + Phosphate + H+ in the cytosol. Quinolinate Synthase (EC 2.5.1.72), encoded by saga:M5M_19155.
- ATP + NAD <=> NADP + ADP + H+ in the cytosol. Rxnbwi-19.X (EC 2.7.1.23), encoded by ane:AN27039_2390.
- N-Formyl maleamic acid + H2O <=> Maleamate + Formate + H+ in the cytosol. N-Formylmaleamic Acid Amidohydrolase (EC 3.5.1.106), encoded by xyl:ET495_14660.
- H2O + NAD => AMP + 2 H+ + Nicotinamide ribonucleotide in the cytosol. NAD diphosphatase (EC 3.6.1.22, 3.6.1.9), encoded by ane:AN27039_2019.
- Nicotinamide ribonucleotide + ATP <=> NAD + PPi in the cytosol. Atp:Nicotinamide-Nucleotide Adenylyltransferase, Nucleus (EC 2.7.7.1, 2.7.7.18), encoded by ane:AN27039_3007 or mul:MUL_3692.
- H2O + Nicotinamide ribonucleotide <=> Phosphate + N-Ribosylnicotinamide in the cytosol. Nicotinamide ribonucleotide phosphohydrolase (EC 3.1.3.5), encoded by ane:AN27039_0551 or aos:AXE84_03095.
- N-Ribosylnicotinamide + Phosphate <=> Nicotinamide + H+ + Ribose 1-phosphate in the cytosol. N-Ribosylnicotinamide:orthophosphate ribosyltransferase (EC 2.4.2.1), encoded by ane:AN27039_0810 or ane:AN27039_2999 or ane:AN27039_0044.
- H2O + Nicotinamide <=> NH3 + Niacin in the cytosol. Nicotinamidase (EC 3.5.1.19, 3.5.1.4), encoded by ane:AN27039_1351.
- Nicotinate D-ribonucleoside + Phosphate <=> H+ + Niacin + Ribose 1-phosphate in the cytosol. Nicotinate D-ribonucleoside:orthophosphate ribosyltransferase (EC 2.4.2.1), encoded by ane:AN27039_0810 or ane:AN27039_2999 or ane:AN27039_0044.
- PPi + Nicotinate ribonucleotide <=> PRPP + Niacin in the cytosol. Nicotinate Phosphoribosyltransferase (EC 2.4.2.11), encoded by aos:AXE84_00605 or aaxa:NCTC10138_01451 or ane:AN27039_3152.
- H2O + Nicotinamide ribonucleotide <=> NH3 + Nicotinate ribonucleotide in the cytosol. Nicotinamide-D-ribonucleotide amidohydrolase (EC 3.5.1.42), encoded by ane:AN27039_3108.
- ATP + Nicotinate ribonucleotide => Deamido-NAD + PPi in the cytosol. Atp:Nicotinamide-Nucleotide Adenylyltransferase, Nucleus (EC 2.7.7.1, 2.7.7.18), encoded by ane:AN27039_3007 or mul:MUL_3692.
- H2O + ATP + L-Glutamine + Deamido-NAD => NAD + PPi + AMP + L-Glutamate + 2 H+ in the cytosol. Nad(+) Synthase (Glutamine-Hydrolysing) (EC 6.3.5.1), encoded by aos:AXE84_05885.
- H2O + Deamido-NAD <=> AMP + 2 H+ + Nicotinate ribonucleotide in the cytosol. Deamino-NAD+ nucleotidohydrolase (EC 3.6.1.22, 3.6.1.9), encoded by ane:AN27039_2019.
- H2O + Nicotinate ribonucleotide => Phosphate + Nicotinate D-ribonucleoside in the cytosol. Nicotinate D-ribonucleotide phosphohydrolase (EC 3.1.3.5), encoded by ane:AN27039_0551 or aos:AXE84_03095.

Genes: ane:AN27039_3007, mul:MUL_3692, ane:AN27039_0810, ane:AN27039_2999, ane:AN27039_0044, saga:M5M_19155, ane:AN27039_1351, ane:AN27039_0551, aos:AXE84_03095, ane:AN27039_2390, xyl:ET495_14660, aos:AXE84_05885, aos:AXE84_00605, aaxa:NCTC10138_01451, ane:AN27039_3152, ane:AN27039_3108, ane:AN27039_2019